D-Glutamine and D-glutamate metabolism in Lentilactobacillus parabuchneri
Subsystem of KBase model GCF_001922025.1, a genome-scale metabolic model of Lentilactobacillus parabuchneri. It holds 3 reactions and 3 genes.
The model file names no subsystems; reactions are grouped by the subsystem or pathway that their identifiers have in BiGG, VMH, KEGG or MetaCyc, so a group may be only a fragment of its pathway.

1. UDP-N-acetylmuramate:L-alanine ligase (ADP-forming), EC 6.3.2.8
   ATP + L-Alanine + UDP-MurNAc => ADP + Phosphate + H+ + UDP-N-acetylmuramoyl-L-alanine  (cytosol)
   Genes: FAM21731_RS10810

2. UDP-N-acetylmuramoyl-L-alanine:D-glutamate ligase(ADP-forming), EC 6.3.2.9
   ATP + D-Glutamate + UDP-N-acetylmuramoyl-L-alanine => ADP + Phosphate + H+ + UDP-N-acetylmuramoyl-L-alanyl-D-glutamate  (cytosol)
   Genes: FAM21731_RS01100

3. glutamate racemase, EC 5.1.1.3
   L-Glutamate <=> D-Glutamate  (cytosol)
   Genes: FAM21731_RS12180

Genes: FAM21731_RS10810, FAM21731_RS01100, FAM21731_RS12180